A KEGG organism pathway
Organism: Chlamydia trachomatis L2/434/Bu(i) (Prokaryotes > Bacteria > Chlamydiota > Chlamydia)
Genes are placed on KEGG's reference pathway by orthology. The organism may not use every step.
Only part of this genome's gene assignments is listed here.

Reaction sequence 1:
1) beta-D-Glucose 6-phosphate => D-Glucono-1,5-lactone 6-phosphate. beta-D-Glucose 6-phosphate + NADP+ <=> D-Glucono-1,5-lactone 6-phosphate + NADPH + H+ (R02736, EC 1.1.1.363, 1.1.1.49). Catalysed by glucose-6-phosphate 1-dehydrogenase: CTLINITIAL_02300. Alternatively: beta-D-Glucose 6-phosphate + NAD+ <=> D-Glucono-1,5-lactone 6-phosphate + NADH + H+ (R10907, EC 1.1.1.363). Catalysed by glucose-6-phosphate 1-dehydrogenase: CTLINITIAL_02300.
2) D-Glucono-1,5-lactone 6-phosphate => 6-Phospho-D-gluconate. D-Glucono-1,5-lactone 6-phosphate + H2O <=> 6-Phospho-D-gluconate (R02035, EC 3.1.1.31). Catalysed by 6-phosphogluconolactonase: CTLINITIAL_02305.
3) 6-Phospho-D-gluconate => D-Ribulose 5-phosphate. 6-Phospho-D-gluconate + NADP+ <=> D-Ribulose 5-phosphate + CO2 + NADPH + H+ (R01528, EC 1.1.1.44). Catalysed by 6-phosphogluconate dehydrogenase: CTLINITIAL_01685. Alternatively: 6-Phospho-D-gluconate + NAD+ <=> D-Ribulose 5-phosphate + CO2 + NADH + H+ (R10221, EC 1.1.1.343). Catalysed by 6-phosphogluconate dehydrogenase: CTLINITIAL_01685.
4) D-Ribulose 5-phosphate <=> D-Xylulose 5-phosphate (R01529, EC 5.1.3.1). Catalysed by ribulose-phosphate 3-epimerase: CTLINITIAL_01980.
5) From the product of step 3: D-Ribulose 5-phosphate <=> D-Ribose 5-phosphate. D-Ribose 5-phosphate <=> D-Ribulose 5-phosphate (R01056, EC 5.3.1.6). Catalysed by ribose 5-phosphate isomerase A: CTLINITIAL_02440.
6) D-Ribose 5-phosphate + D-Xylulose 5-phosphate <=> Sedoheptulose 7-phosphate + D-Glyceraldehyde 3-phosphate. Sedoheptulose 7-phosphate + D-Glyceraldehyde 3-phosphate <=> D-Ribose 5-phosphate + D-Xylulose 5-phosphate (R01641, EC 2.2.1.1). Catalysed by transketolase: CTLINITIAL_00640.
7) Sedoheptulose 7-phosphate + D-Glyceraldehyde 3-phosphate <=> D-Erythrose 4-phosphate + D-Fructose 6-phosphate (R08575, EC 2.2.1.2). Catalysed by transaldolase: CTLINITIAL_02945.
8) D-Erythrose 4-phosphate + D-Xylulose 5-phosphate <=> D-Fructose 6-phosphate + D-Glyceraldehyde 3-phosphate. D-Fructose 6-phosphate + D-Glyceraldehyde 3-phosphate <=> D-Erythrose 4-phosphate + D-Xylulose 5-phosphate (R01067, EC 2.2.1.1). Catalysed by transketolase: CTLINITIAL_00640.
9) D-Fructose 6-phosphate <=> alpha-D-Glucose 6-phosphate. alpha-D-Glucose 6-phosphate <=> D-Fructose 6-phosphate (R13199, EC 5.3.1.9). Catalysed by glucose-6-phosphate isomerase: pgi (CTLINITIAL_03305).
10) alpha-D-Glucose 6-phosphate <=> beta-D-Glucose 6-phosphate (R02739, EC 5.3.1.9). Catalysed by glucose-6-phosphate isomerase: pgi.

Reaction sequence 2:
1) Glycerone phosphate <=> D-Glyceraldehyde 3-phosphate. D-Glyceraldehyde 3-phosphate <=> Glycerone phosphate (R01015, EC 5.3.1.1). Catalysed by triosephosphate isomerase (TIM): CTLINITIAL_03030.
2) D-Glyceraldehyde 3-phosphate <=> 3-Phospho-D-glyceroyl phosphate. D-Glyceraldehyde 3-phosphate + Orthophosphate + NAD+ <=> 3-Phospho-D-glyceroyl phosphate + NADH + H+ (R01061, EC 1.2.1.12). Catalysed by glyceraldehyde 3-phosphate dehydrogenase (phosphorylating): CTLINITIAL_04000.
3) 3-Phospho-D-glyceroyl phosphate <=> 3-Phospho-D-glycerate. ATP + 3-Phospho-D-glycerate <=> ADP + 3-Phospho-D-glyceroyl phosphate (R01512, EC 2.7.2.3). Catalysed by phosphoglycerate kinase: pgk (CTLINITIAL_00330).
4) 3-Phospho-D-glycerate <=> 2-Phospho-D-glycerate. 2-Phospho-D-glycerate <=> 3-Phospho-D-glycerate (R01518, EC 5.4.2.11). Catalysed by 2,3-bisphosphoglycerate-dependent phosphoglycerate mutase: CTLINITIAL_00485.
5) 2-Phospho-D-glycerate <=> Phosphoenolpyruvate. 2-Phospho-D-glycerate <=> Phosphoenolpyruvate + H2O (R00658, EC 4.2.1.11). Catalysed by enolase 1/2/3: CTLINITIAL_04430.
6) Phosphoenolpyruvate => Pyruvate. ATP + Pyruvate <=> ADP + Phosphoenolpyruvate (R00200, EC 2.7.1.40). Catalysed by pyruvate kinase: CTLINITIAL_03055.

Reaction sequence 3 (genes listed for only part of it):
1) CO2 + D-Ribulose 1,5-bisphosphate => 3-Phospho-D-glycerate. Reaction R00024.
2) 3-Phospho-D-glycerate <=> 3-Phospho-D-glyceroyl phosphate. Reaction R01512 (pgk), as in step 3 of reaction sequence 2.
3) 3-Phospho-D-glyceroyl phosphate <=> D-Glyceraldehyde 3-phosphate. Reaction R01061 (CTLINITIAL_04000), as in step 2 of reaction sequence 2.
4) D-Glyceraldehyde 3-phosphate <=> Glycerone phosphate. Reaction R01015 (CTLINITIAL_03030), as in step 1 of reaction sequence 2.
5) D-Glyceraldehyde 3-phosphate + Glycerone phosphate <=> D-Fructose 1,6-bisphosphate. D-Fructose 1,6-bisphosphate <=> Glycerone phosphate + D-Glyceraldehyde 3-phosphate (R01068, EC 4.1.2.13). Catalysed by fructose-bisphosphate aldolase, class I: CTLINITIAL_02450.
6) D-Fructose 1,6-bisphosphate => D-Fructose 6-phosphate. Reaction R00762.
7) D-Fructose 6-phosphate + D-Glyceraldehyde 3-phosphate <=> D-Erythrose 4-phosphate + D-Xylulose 5-phosphate. Reaction R01067 (CTLINITIAL_00640), as in step 8 of reaction sequence 1.
8) D-Erythrose 4-phosphate + Glycerone phosphate => Sedoheptulose 1,7-bisphosphate. Sedoheptulose 1,7-bisphosphate <=> Glycerone phosphate + D-Erythrose 4-phosphate (R01829, EC 4.1.2.13). Catalysed by fructose-bisphosphate aldolase, class I: CTLINITIAL_02450.
9) From the product of step 7: D-Erythrose 4-phosphate + D-Fructose 6-phosphate <=> Sedoheptulose 7-phosphate + D-Glyceraldehyde 3-phosphate. Reaction R08575 (CTLINITIAL_02945), as in step 7 of reaction sequence 1.
10) From the product of step 8: Sedoheptulose 1,7-bisphosphate => Sedoheptulose 7-phosphate. Reaction R01845.
11) Sedoheptulose 7-phosphate + D-Glyceraldehyde 3-phosphate <=> D-Ribose 5-phosphate + D-Xylulose 5-phosphate. Reaction R01641 (CTLINITIAL_00640), as in step 6 of reaction sequence 1.
12) D-Ribose 5-phosphate <=> D-Ribulose 5-phosphate. Reaction R01056 (CTLINITIAL_02440), as in step 5 of reaction sequence 1.
13) From the product of step 11: D-Xylulose 5-phosphate <=> D-Ribulose 5-phosphate. Reaction R01529 (CTLINITIAL_01980), as in step 4 of reaction sequence 1.
14) D-Ribulose 5-phosphate => D-Ribulose 1,5-bisphosphate. Reaction R01523.

Further reactions:
- Acetyl-CoA => Malonyl-CoA. ATP + Acetyl-CoA + HCO3- <=> ADP + Orthophosphate + Malonyl-CoA (R00742, EC 6.4.1.2). Catalysed by acetyl-CoA carboxylase, biotin carboxylase subunit: CTLINITIAL_01995; acetyl-CoA carboxylase carboxyl transferase subunit alpha: CTLINITIAL_02710; acetyl-CoA carboxylase carboxyl transferase subunit beta: CTLINITIAL_02845; acetyl-CoA carboxylase biotin carboxyl carrier protein: CTLINITIAL_01990.
- Succinate <=> Fumarate. Quinone + Succinate <=> Hydroquinone + Fumarate (R02164, EC 1.3.5.1). Catalysed by succinate dehydrogenase flavoprotein subunit: CTLINITIAL_04455; succinate dehydrogenase iron-sulfur subunit: sdhB (CTLINITIAL_04450).
- Oxaloacetate <=> (S)-Malate. (S)-Malate + NAD+ <=> Oxaloacetate + NADH + H+ (R00342, EC 1.1.1.37). Catalysed by malate dehydrogenase: CTLINITIAL_03295.
- Succinate <=> Succinyl-CoA. ATP + Succinate + CoA <=> ADP + Orthophosphate + Succinyl-CoA (R00405, EC 6.2.1.5). Catalysed by succinyl-CoA synthetase alpha subunit: CTLINITIAL_01045; succinyl-CoA synthetase beta subunit: sucC (CTLINITIAL_01040).
- D-Fructose 6-phosphate => D-Fructose 1,6-bisphosphate. ATP + D-Fructose 6-phosphate <=> ADP + D-Fructose 1,6-bisphosphate (R00756, EC 2.7.1.11). Catalysed by 6-phosphofructokinase 1: CTLINITIAL_02400.
- Glycine => L-Serine. 5,10-Methylenetetrahydrofolate + Glycine + H2O <=> Tetrahydrofolate + L-Serine (R00945, EC 2.1.2.1). Catalysed by glycine hydroxymethyltransferase: CTLINITIAL_03590.
- Glycine => Ammonia. Glycine + Tetrahydrofolate + NAD+ <=> 5,10-Methylenetetrahydrofolate + Ammonia + CO2 + NADH + H+ (R01221, EC 1.4.1.27). Catalysed by dihydrolipoyl dehydrogenase: CTLINITIAL_04270.
- 10-Formyltetrahydrofolate => 5,10-Methenyltetrahydrofolate. 5,10-Methenyltetrahydrofolate + H2O <=> 10-Formyltetrahydrofolate + H+ (R01655, EC 3.5.4.9). Catalysed by methylenetetrahydrofolate dehydrogenase (NADP+) / methenyltetrahydrofolate cyclohydrolase: CTLINITIAL_01765.
- 5,10-Methenyltetrahydrofolate => 5,10-Methylenetetrahydrofolate. 5,10-Methylenetetrahydrofolate + NADP+ <=> 5,10-Methenyltetrahydrofolate + NADPH (R01220, EC 1.5.1.5). Catalysed by methylenetetrahydrofolate dehydrogenase (NADP+) / methenyltetrahydrofolate cyclohydrolase: CTLINITIAL_01765.
- Dihydrolipoylprotein => Lipoylprotein. Dihydrolipoylprotein + NAD+ <=> Lipoylprotein + NADH + H+ (R03815, EC 1.8.1.4). Catalysed by dihydrolipoyl dehydrogenase: CTLINITIAL_04270.
- Pyruvate => Acetyl-CoA. Pyruvate + CoA + NAD+ <=> Acetyl-CoA + CO2 + NADH + H+ (R00209, EC 1.2.1.104). Catalysed by pyruvate dehydrogenase E1 component subunit alpha: CTLINITIAL_02605; pyruvate dehydrogenase E1 component subunit beta: CTLINITIAL_02610; dihydrolipoyl dehydrogenase: CTLINITIAL_04270; pyruvate dehydrogenase E2 component (dihydrolipoyllysine-residue acetyltransferase): CTLINITIAL_02615.
- 2-Oxoglutarate => Succinyl-CoA. 2-Oxoglutarate + CoA + NAD+ <=> Succinyl-CoA + CO2 + NADH + H+ (R08549, EC 1.2.1.105). Catalysed by 2-oxoglutarate dehydrogenase E1 component: CTLINITIAL_01640; dihydrolipoyl dehydrogenase: CTLINITIAL_04270; 2-oxoglutarate dehydrogenase E2 component (dihydrolipoamide succinyltransferase): CTLINITIAL_01645, CTLINITIAL_03415.
- alpha-D-Glucose 6-phosphate <=> beta-D-Fructose 6-phosphate (R02740, EC 5.3.1.9). Catalysed by glucose-6-phosphate isomerase: pgi.

This pathway is Carbon metabolism - Chlamydia trachomatis L2/434/Bu(i).
KEGG pathway ctli01200
Class: Pathway map

Carbon metabolism is the most basic aspect of life. This map presents an overall view of central carbon metabolism, where the number of carbons is shown for each compound denoted by a circle, excluding a cofactor (CoA, CoM, THF, or THMPT) that is replaced by an asterisk. The map contains carbon utilization pathways of glycolysis (map00010), pentose phosphate pathway (map00030), and citrate cycle (map00020), and six known carbon fixation pathways (map00710 and map00720) as well as some pathways of methane metabolism (map00680). The six carbon fixation pathways are: (1) reductive pentose phosphate cycle (Calvin cycle) in plants and cyanobacteria that perform oxygenic photosynthesis, (2) reductive citrate cycle in photosynthetic green sulfur bacteria and some chemolithoautotrophs, (3) 3-hydroxypropionate bi-cycle in photosynthetic green nonsulfur bacteria, two variants of 4-hydroxybutyrate pathways in Crenarchaeota called (4) hydroxypropionate-hydroxybutyrate cycle and (5) dicarboxylate-hydroxybutyrate cycle, and (6) reductive acetyl-CoA pathway in methanogenic bacteria.

Modules complete in this genome:
- Glycolysis, core module involving three-carbon compounds (M00002)
- Pentose phosphate pathway (Pentose phosphate cycle) (M00004)
- Pentose phosphate pathway, oxidative phase, glucose-6P => ribulose-5P (M00006)
- Pentose phosphate pathway, non-oxidative phase, fructose-6P => ribose-5P (M00007)
- Pyruvate oxidation, pyruvate => acetyl-CoA (M00307)
